Pathway: Biosynthesis of cofactors - Agrobacterium salinitolerans
KEGG pathway asal01240
Organism: Agrobacterium salinitolerans (Prokaryotes > Bacteria > Alphaproteobacteria > Agrobacterium)
Genes are placed on KEGG's reference pathway by orthology. The organism may not use every step.
Only part of this genome's gene assignments is listed here.
Class: Pathway map

[Coenzyme A biosynthesis, pantothenate => CoA (module M00120, complete in this genome)]
1. Pantothenate => D-4'-Phosphopantothenate. ATP + Pantothenate <=> ADP + D-4'-Phosphopantothenate (R03018, EC 2.7.1.33). Catalysed by type I pantothenate kinase: coaA (CFBP5507_13155).
2. D-4'-Phosphopantothenate => (R)-4'-Phosphopantothenoyl-L-cysteine. CTP + D-4'-Phosphopantothenate + L-Cysteine <=> CMP + Diphosphate + (R)-4'-Phosphopantothenoyl-L-cysteine (R04231, EC 6.3.2.5). Catalysed by phosphopantothenoylcysteine decarboxylase / phosphopantothenate---cysteine ligase: coaBC (CFBP5507_14645).
3. (R)-4'-Phosphopantothenoyl-L-cysteine => Pantetheine 4'-phosphate. (R)-4'-Phosphopantothenoyl-L-cysteine <=> Pantetheine 4'-phosphate + CO2 (R03269, EC 4.1.1.36). Catalysed by phosphopantothenoylcysteine decarboxylase / phosphopantothenate---cysteine ligase: coaBC.
4. Pantetheine 4'-phosphate => Dephospho-CoA. ATP + Pantetheine 4'-phosphate <=> Diphosphate + Dephospho-CoA (R03035, EC 2.7.7.3). Catalysed by pantetheine-phosphate adenylyltransferase: coaD (CFBP5507_07045).
5. Dephospho-CoA => CoA. ATP + Dephospho-CoA <=> ADP + CoA (R00130, EC 2.7.1.24). Catalysed by dephospho-CoA kinase: coaE (CFBP5507_12990).

[Biotin biosynthesis, pimeloyl-ACP/CoA => biotin (module M00123, complete in this genome)]
1. Pimeloyl-[acyl-carrier protein] => 8-Amino-7-oxononanoate. Pimeloyl-[acyl-carrier protein] + L-Alanine <=> 8-Amino-7-oxononanoate + Acyl-carrier protein + CO2 (R10124, EC 2.3.1.47). Catalysed by 8-amino-7-oxononanoate synthase: CFBP5507_19810.
2. New starting compound: Pimeloyl-CoA => 8-Amino-7-oxononanoate. Pimeloyl-CoA + L-Alanine <=> 8-Amino-7-oxononanoate + CoA + CO2 (R03210, EC 2.3.1.47). Catalysed by 8-amino-7-oxononanoate synthase: CFBP5507_19810.
3. 8-Amino-7-oxononanoate => 7,8-Diaminononanoate. Reaction R03231.
4. 7,8-Diaminononanoate => Dethiobiotin. ATP + 7,8-Diaminononanoate + CO2 <=> ADP + Orthophosphate + Dethiobiotin (R03182, EC 6.3.3.3). Catalysed by dethiobiotin synthetase: bioD (CFBP5507_19815).
5. Dethiobiotin => Biotin. Dethiobiotin + Sulfur donor + 2 S-Adenosyl-L-methionine + 2 e- + 2 H+ <=> Biotin + 2 L-Methionine + 2 5'-Deoxyadenosine (R01078, EC 2.8.1.6). Catalysed by biotin synthase: bioB (CFBP5507_19805).

[Lipoic acid biosynthesis, plants and bacteria, octanoyl-ACP => dihydrolipoyl-E2/H (module M00881, complete in this genome)]
1. Octanoyl-[acp] => [Lipoyl-carrier protein E2]-N6-octanoyl-L-lysine. Octanoyl-[acp] + Lipoyl-carrier protein E2 <=> [Lipoyl-carrier protein E2]-N6-octanoyl-L-lysine + Acyl-carrier protein (R12427, EC 2.3.1.181). Catalysed by lipoyl(octanoyl) transferase: lipB (CFBP5507_06490).
2. [Lipoyl-carrier protein E2]-N6-octanoyl-L-lysine => Enzyme N6-(dihydrolipoyl)lysine. [Lipoyl-carrier protein E2]-N6-octanoyl-L-lysine + [Fe-S] cluster scaffold protein carrying a [4Fe-4S]2+ cluster + 2 S-Adenosyl-L-methionine + 2 Reduced [2Fe-2S] ferredoxin + 8 H+ <=> Enzyme N6-(dihydrolipoyl)lysine + [Fe-S] cluster scaffold protein + 2 Hydrogen sulfide + 4 Fe2+ + 2 L-Methionine + 2 5'-Deoxyadenosine + 2 Oxidized [2Fe-2S] ferredoxin (R12423, EC 2.8.1.8). Catalysed by lipoyl synthase: lipA (CFBP5507_05505).
3. From the substrate of step 1: Octanoyl-[acp] => [Glycine cleavage system H]-N6-octanoyl-L-lysine. Octanoyl-[acp] + Glycine cleavage system H <=> [Glycine cleavage system H]-N6-octanoyl-L-lysine + Acyl-carrier protein (R12428, EC 2.3.1.181). Catalysed by lipoyl(octanoyl) transferase: lipB.
4. [Glycine cleavage system H]-N6-octanoyl-L-lysine => Dihydrolipoylprotein. [Glycine cleavage system H]-N6-octanoyl-L-lysine + [Fe-S] cluster scaffold protein carrying a [4Fe-4S]2+ cluster + 2 S-Adenosyl-L-methionine + 2 Reduced [2Fe-2S] ferredoxin + 8 H+ <=> Dihydrolipoylprotein + [Fe-S] cluster scaffold protein + 2 Hydrogen sulfide + 4 Fe2+ + 2 L-Methionine + 2 5'-Deoxyadenosine + 2 Oxidized [2Fe-2S] ferredoxin (R12424, EC 2.8.1.8). Catalysed by lipoyl synthase: lipA.

[Adenine ribonucleotide biosynthesis, IMP => ADP,ATP (module M00049, complete in this genome)]
1. IMP => N6-(1,2-Dicarboxyethyl)-AMP. Reaction R01135.
2. N6-(1,2-Dicarboxyethyl)-AMP => AMP. N6-(1,2-Dicarboxyethyl)-AMP <=> Fumarate + AMP (R01083, EC 4.3.2.2). Catalysed by adenylosuccinate lyase: purB (CFBP5507_08115).
3. AMP => ADP. Reaction R00127 or R00333.
4. ADP => ATP. ATP + NDP <=> ADP + Nucleoside triphosphate (R00331, EC 2.7.4.6). Catalysed by nucleoside-diphosphate kinase: ndk (CFBP5507_03725).

[Heme biosynthesis, plants and bacteria, glutamate => heme (module M00121, partly present)]
1. L-Glutamate => L-Glutamyl-tRNA(Glu). tRNA(Glu) + L-Glutamate + ATP <=> L-Glutamyl-tRNA(Glu) + Diphosphate + AMP (R05578, EC 6.1.1.17). Catalysed by glutamyl-tRNA synthetase: gltX (CFBP5507_22195).
2. L-Glutamyl-tRNA(Glu) => (S)-4-Amino-5-oxopentanoate. Reaction R04109.
3. (S)-4-Amino-5-oxopentanoate => 5-Aminolevulinate. Reaction R02272.
4. 5-Aminolevulinate => Porphobilinogen. 2 5-Aminolevulinate <=> Porphobilinogen + 2 H2O (R00036, EC 4.2.1.24). Catalysed by porphobilinogen synthase: hemB (CFBP5507_03935).
5. Porphobilinogen => Hydroxymethylbilane. 4 Porphobilinogen + H2O <=> Hydroxymethylbilane + 4 Ammonia (R00084, EC 2.5.1.61). Catalysed by hydroxymethylbilane synthase: hemC (CFBP5507_12030).
6. Hydroxymethylbilane => Uroporphyrinogen III. Hydroxymethylbilane <=> Uroporphyrinogen III + H2O (R03165, EC 4.2.1.75). Catalysed by uroporphyrinogen-III synthase: CFBP5507_12035.
7. Uroporphyrinogen III => Coproporphyrinogen III. Uroporphyrinogen III <=> Coproporphyrinogen III + 4 CO2 (R03197, EC 4.1.1.37). Catalysed by uroporphyrinogen decarboxylase: hemE (CFBP5507_12970).
8. Coproporphyrinogen III => Protoporphyrinogen IX. Coproporphyrinogen III + Oxygen <=> Protoporphyrinogen IX + 2 CO2 + 2 H2O (R03220, EC 1.3.3.3). Catalysed by coproporphyrinogen III oxidase: hemF (CFBP5507_09960). Alternatively: Coproporphyrinogen III + 2 S-Adenosyl-L-methionine <=> Protoporphyrinogen IX + 2 CO2 + 2 L-Methionine + 2 5'-Deoxyadenosine (R06895, EC 1.3.98.3). Catalysed by oxygen-independent coproporphyrinogen III oxidase: hemN (CFBP5507_06675).
9. Protoporphyrinogen IX => Protoporphyrin. Protoporphyrinogen IX + 3 Acceptor <=> Protoporphyrin + 3 Reduced acceptor (R12605, EC 1.3.99.-). Catalysed by protoporphyrinogen IX oxidase: hemJ (CFBP5507_12965).
10. Protoporphyrin => Heme. Protoporphyrin + Fe2+ <=> Heme + 2 H+ (R00310, EC 4.98.1.1). Catalysed by protoporphyrin/coproporphyrin ferrochelatase: hemH (CFBP5507_20215).

[Cobalamin biosynthesis, cobyrinate a,c-diamide => cobalamin (module M00122, partly present)]
1. Cob(II)yrinate a,c diamide => Adenosyl cobyrinate a,c diamide. 2 ATP + 2 Cob(II)yrinate a,c diamide + [Reduced NADPH---hemoprotein reductase] <=> 2 Triphosphate + 2 Adenosyl cobyrinate a,c diamide + [Oxidized NADPH---hemoprotein reductase] (R12184, EC 2.5.1.17). Catalysed by cob(I)alamin adenosyltransferase: cobO (CFBP5507_12835).
2. Adenosyl cobyrinate a,c diamide => Adenosyl cobyrinate hexaamide. Adenosyl cobyrinate a,c diamide + 4 L-Glutamine + 4 ATP + 4 H2O <=> Adenosyl cobyrinate hexaamide + 4 L-Glutamate + 4 Orthophosphate + 4 ADP (R05225, EC 6.3.5.10). Catalysed by adenosylcobyric acid synthase: CFBP5507_12840.
3. Adenosyl cobyrinate hexaamide => Adenosyl cobinamide. ATP + Adenosyl cobyrinate hexaamide + (R)-1-Aminopropan-2-ol <=> ADP + Orthophosphate + Adenosyl cobinamide (R07302, EC 6.3.1.10). Catalysed by cobalamin biosynthesis protein CobC: cobD (CFBP5507_12850); adenosylcobinamide-phosphate synthase: cbiB (CFBP5507_12845).
4. Adenosyl cobinamide => Adenosyl cobinamide phosphate. Adenosyl cobinamide + ATP <=> Adenosyl cobinamide phosphate + ADP (R05221, EC 2.7.1.156). Catalysed by adenosylcobinamide kinase / adenosylcobinamide-phosphate guanylyltransferase: cobU (CFBP5507_06425). Alternatively: Adenosyl cobinamide + GTP <=> Adenosyl cobinamide phosphate + GDP (R06558, EC 2.7.1.156). Catalysed by adenosylcobinamide kinase / adenosylcobinamide-phosphate guanylyltransferase: cobU.
* Alternative to steps 3-4: Adenosyl cobyrinate hexaamide => Adenosyl cobinamide phosphate. Adenosyl cobyrinate hexaamide + D-1-Aminopropan-2-ol O-phosphate + ATP <=> Adenosyl cobinamide phosphate + ADP + Orthophosphate (R06529, EC 6.3.1.10). Catalysed by cobalamin biosynthesis protein CobC: cobD; adenosylcobinamide-phosphate synthase: cbiB.
5. Adenosyl cobinamide phosphate => Adenosine-GDP-cobinamide. Adenosyl cobinamide phosphate + GTP <=> Adenosine-GDP-cobinamide + Diphosphate (R05222, EC 2.7.7.62). Catalysed by adenosylcobinamide kinase / adenosylcobinamide-phosphate guanylyltransferase: cobU.
6. New starting compound: Dimethylbenzimidazole => N1-(5-Phospho-alpha-D-ribosyl)-5,6-dimethylbenzimidazole. Nicotinate D-ribonucleotide + Dimethylbenzimidazole <=> Nicotinate + N1-(5-Phospho-alpha-D-ribosyl)-5,6-dimethylbenzimidazole + H+ (R04148, EC 2.4.2.21). Catalysed by nicotinate-nucleotide--dimethylbenzimidazole phosphoribosyltransferase: cobT (CFBP5507_08350).
7. N1-(5-Phospho-alpha-D-ribosyl)-5,6-dimethylbenzimidazole => alpha-Ribazole. Reaction R04594.
8. Adenosine-GDP-cobinamide + alpha-Ribazole => Cobamide coenzyme. Cobamide coenzyme + GMP <=> Adenosine-GDP-cobinamide + alpha-Ribazole (R05223, EC 2.7.8.26). Catalysed by adenosylcobinamide-GDP ribazoletransferase: CFBP5507_08355.

[Pimeloyl-ACP biosynthesis, BioC-BioH pathway, malonyl-ACP => pimeloyl-ACP (module M00572, partly present)]
1. Malonyl-[acyl-carrier protein] => Malonyl-[acp] methyl ester. Reaction R09543.
2. Malonyl-[acp] methyl ester => 3-Ketoglutaryl-[acp] methyl ester. Malonyl-[acp] methyl ester + Malonyl-[acyl-carrier protein] <=> 3-Ketoglutaryl-[acp] methyl ester + CO2 + Acyl-carrier protein (R10115, EC 2.3.1.41). Catalysed by 3-oxoacyl-[acyl-carrier-protein] synthase I: fabB (CFBP5507_13680).
3. 3-Ketoglutaryl-[acp] methyl ester => 3-Hydroxyglutaryl-[acp] methyl ester. 3-Ketoglutaryl-[acp] methyl ester + NADPH + H+ <=> 3-Hydroxyglutaryl-[acp] methyl ester + NADP+ (R10116, EC 1.1.1.100). Catalysed by 3-oxoacyl-[acyl-carrier protein] reductase: CFBP5507_25525.
4. 3-Hydroxyglutaryl-[acp] methyl ester => Enoylglutaryl-[acp] methyl ester. 3-Hydroxyglutaryl-[acp] methyl ester <=> Enoylglutaryl-[acp] methyl ester + H2O (R10117, EC 4.2.1.59). Catalysed by 3-hydroxyacyl-[acyl-carrier-protein] dehydratase: fabZ (CFBP5507_05325), CFBP5507_06665.
5. Enoylglutaryl-[acp] methyl ester => Glutaryl-[acp] methyl ester. Enoylglutaryl-[acp] methyl ester + NADPH + H+ <=> Glutaryl-[acp] methyl ester + NADP+ (R10118, EC 1.3.1.10). Catalysed by enoyl-[acyl-carrier protein] reductase I: fabI (CFBP5507_01965), fabI (CFBP5507_13675).
6. Glutaryl-[acp] methyl ester => 3-Ketopimeloyl-[acp] methyl ester. Glutaryl-[acp] methyl ester + Malonyl-[acyl-carrier protein] <=> 3-Ketopimeloyl-[acp] methyl ester + CO2 + Acyl-carrier protein (R10119, EC 2.3.1.41). Catalysed by 3-oxoacyl-[acyl-carrier-protein] synthase I: fabB.
7. 3-Ketopimeloyl-[acp] methyl ester => 3-Hydroxypimeloyl-[acp] methyl ester. 3-Ketopimeloyl-[acp] methyl ester + NADPH + H+ <=> 3-Hydroxypimeloyl-[acp] methyl ester + NADP+ (R10120, EC 1.1.1.100). Catalysed by 3-oxoacyl-[acyl-carrier protein] reductase: CFBP5507_25525.
8. 3-Hydroxypimeloyl-[acp] methyl ester => Enoylpimeloyl-[acp] methyl ester. 3-Hydroxypimeloyl-[acp] methyl ester <=> Enoylpimeloyl-[acp] methyl ester + H2O (R10121, EC 4.2.1.59). Catalysed by 3-hydroxyacyl-[acyl-carrier-protein] dehydratase: fabZ, CFBP5507_06665.
9. Enoylpimeloyl-[acp] methyl ester => Pimeloyl-[acyl-carrier protein] methyl ester. Enoylpimeloyl-[acp] methyl ester + NADPH + H+ <=> Pimeloyl-[acyl-carrier protein] methyl ester + NADP+ (R10122, EC 1.3.1.10). Catalysed by enoyl-[acyl-carrier protein] reductase I: fabI.
10. Pimeloyl-[acyl-carrier protein] methyl ester => Pimeloyl-[acyl-carrier protein]. Reaction R09725.

[Siroheme biosynthesis, glutamyl-tRNA => siroheme (module M00846, partly present)]
1. L-Glutamyl-tRNA(Glu) => (S)-4-Amino-5-oxopentanoate. Reaction R04109.
2. (S)-4-Amino-5-oxopentanoate => 5-Aminolevulinate. Reaction R02272.
3. 5-Aminolevulinate => Porphobilinogen. Reaction R00036 (hemB), as in step 4 of module M00121.
4. Porphobilinogen => Hydroxymethylbilane. Reaction R00084 (hemC), as in step 5 of module M00121.
5. Hydroxymethylbilane => Uroporphyrinogen III. Reaction R03165 (CFBP5507_12035), as in step 6 of module M00121.
6. Uroporphyrinogen III => Precorrin 2. 2 S-Adenosyl-L-methionine + Uroporphyrinogen III <=> 2 S-Adenosyl-L-homocysteine + Precorrin 2 (R03194, EC 2.1.1.107). Catalysed by uroporphyrin-III C-methyltransferase / precorrin-2 dehydrogenase / sirohydrochlorin ferrochelatase: cysG (CFBP5507_05595), cysG (CFBP5507_19470); uroporphyrin-III C-methyltransferase: cobA (CFBP5507_12770).
7. Precorrin 2 => Sirohydrochlorin. Precorrin 2 + NAD+ <=> Sirohydrochlorin + NADH + H+ (R03947, EC 1.3.1.76). Catalysed by uroporphyrin-III C-methyltransferase / precorrin-2 dehydrogenase / sirohydrochlorin ferrochelatase: cysG.
8. Sirohydrochlorin => Siroheme. Siroheme + 2 H+ <=> Fe2+ + Sirohydrochlorin (R02864, EC 4.99.1.4). Catalysed by uroporphyrin-III C-methyltransferase / precorrin-2 dehydrogenase / sirohydrochlorin ferrochelatase: cysG.

[Pyridoxal phosphate biosynthesis, erythrose-4P => pyridoxal-P (module M00124, partly present)]
1. D-Erythrose 4-phosphate <=> 4-Phospho-D-erythronate. Reaction R01825.
2. 4-Phospho-D-erythronate <=> 2-Oxo-3-hydroxy-4-phosphobutanoate. Reaction R04210.
3. 2-Oxo-3-hydroxy-4-phosphobutanoate <=> O-Phospho-4-hydroxy-L-threonine. O-Phospho-4-hydroxy-L-threonine + 2-Oxoglutarate <=> 2-Oxo-3-hydroxy-4-phosphobutanoate + L-Glutamate (R05085, EC 2.6.1.52). Catalysed by phosphoserine aminotransferase: CFBP5507_20755.
4. O-Phospho-4-hydroxy-L-threonine => 2-Amino-3-oxo-4-phosphonooxybutyrate. O-Phospho-4-hydroxy-L-threonine + NAD+ <=> 2-Amino-3-oxo-4-phosphonooxybutyrate + NADH + H+ (R05681, EC 1.1.1.262). Catalysed by 4-hydroxythreonine-4-phosphate dehydrogenase: pdxA (CFBP5507_03660).
5. 2-Amino-3-oxo-4-phosphonooxybutyrate => 3-Amino-2-oxopropyl phosphate. 2-Amino-3-oxo-4-phosphonooxybutyrate <=> 3-Amino-2-oxopropyl phosphate + CO2 (R07406, EC 1.1.1.262). Catalysed by 4-hydroxythreonine-4-phosphate dehydrogenase: pdxA.
6. 3-Amino-2-oxopropyl phosphate => Pyridoxine phosphate. 3-Amino-2-oxopropyl phosphate + 1-Deoxy-D-xylulose 5-phosphate <=> Pyridoxine phosphate + Orthophosphate + 2 H2O (R05838, EC 2.6.99.2). Catalysed by pyridoxine 5-phosphate synthase: CFBP5507_08910.
7. Pyridoxine phosphate => Pyridoxal phosphate. Pyridoxine phosphate + Oxygen <=> Hydrogen peroxide + Pyridoxal phosphate (R00278, EC 1.4.3.5). Catalysed by pyridoxamine 5'-phosphate oxidase: pdxH (CFBP5507_01980).

[Pyrimidine ribonucleotide biosynthesis, UMP => UDP/UTP,CDP/CTP (module M00052, partly present)]
1. UMP <=> UDP. ATP + UMP <=> ADP + UDP (R00158, EC 2.7.4.22). Catalysed by uridylate kinase: pyrH (CFBP5507_05290).
2. UDP <=> UTP. ATP + UDP <=> ADP + UTP (R00156, EC 2.7.4.6). Catalysed by nucleoside-diphosphate kinase: ndk.
3. UTP => CTP. Reaction R00571 or R00573.
4. CTP <=> CDP. ATP + CDP <=> ADP + CTP (R00570, EC 2.7.4.6). Catalysed by nucleoside-diphosphate kinase: ndk.

[NAD biosynthesis, aspartate => quinolinate => NAD (module M00115, partly present)]
1. L-Aspartate => Iminoaspartate. Reaction R00481 or R07410 or R07407.
2. Iminoaspartate => Quinolinate. Quinolinate + 2 H2O + Orthophosphate <=> Iminoaspartate + Glycerone phosphate (R04292, EC 2.5.1.72). Catalysed by quinolinate synthase: nadA (CFBP5507_18490).
3. Quinolinate => Nicotinate D-ribonucleotide. Nicotinate D-ribonucleotide + Diphosphate + CO2 <=> Quinolinate + 5-Phospho-alpha-D-ribose 1-diphosphate (R03348, EC 2.4.2.19). Catalysed by nicotinate-nucleotide pyrophosphorylase (carboxylating): nadC (CFBP5507_18500).
4. Nicotinate D-ribonucleotide => Deamino-NAD+. ATP + Nicotinate D-ribonucleotide <=> Diphosphate + Deamino-NAD+ (R03005, EC 2.7.7.18). Catalysed by nicotinate-nucleotide adenylyltransferase: CFBP5507_12685.
5. Deamino-NAD+ => NAD+. Reaction R00189 or R00257.

[Pantothenate biosynthesis, 2-oxoisovalerate/spermine => pantothenate (module M00913, partly present)]
1. 3-Methyl-2-oxobutanoic acid => 2-Dehydropantoate. 5,10-Methylenetetrahydrofolate + 3-Methyl-2-oxobutanoic acid + H2O <=> Tetrahydrofolate + 2-Dehydropantoate (R01226, EC 2.1.2.11). Catalysed by 3-methyl-2-oxobutanoate hydroxymethyltransferase: panB (CFBP5507_21545).
2. 2-Dehydropantoate => (R)-Pantoate. Reaction R02472.
3. New starting compound: Spermine => 3-Aminopropanal. Reaction R09076.
4. 3-Aminopropanal => beta-Alanine. 3-Aminopropanal + NAD+ + H2O <=> beta-Alanine + NADH + H+ (R00904, EC 1.2.1.3). Catalysed by aldehyde dehydrogenase (NAD+): CFBP5507_19175, CFBP5507_21760, CFBP5507_23685, CFBP5507_24185.
5. (R)-Pantoate + beta-Alanine => Pantothenate. ATP + (R)-Pantoate + beta-Alanine <=> AMP + Diphosphate + Pantothenate (R02473, EC 6.3.2.1). Catalysed by pantoate--beta-alanine ligase: panC (CFBP5507_21550).

[Further reactions]
* Cobalt-precorrin 4 => Cobalt-precorrin 5A. Cobalt-precorrin 4 + S-Adenosyl-L-methionine <=> Cobalt-precorrin 5A + S-Adenosyl-L-homocysteine (R05810, EC 2.1.1.271). Catalysed by precorrin-4/cobalt-precorrin-4 C11-methyltransferase: cobM (CFBP5507_12780).
* Cobalt-dihydro-precorrin 6 => Cobalt-precorrin 7. Cobalt-dihydro-precorrin 6 + S-Adenosyl-L-methionine <=> Cobalt-precorrin 7 + S-Adenosyl-L-homocysteine + CO2 (R07774, EC 2.1.1.196). Catalysed by precorrin-6B C5,15-methyltransferase / cobalt-precorrin-6B C5,C15-methyltransferase: cbiE (CFBP5507_12790).
* Cobalt-precorrin 7 => Cobalt-precorrin 8. Cobalt-precorrin 7 + S-Adenosyl-L-methionine <=> Cobalt-precorrin 8 + S-Adenosyl-L-homocysteine (R07775, EC 2.1.1.289). Catalysed by precorrin-6B C5,15-methyltransferase / cobalt-precorrin-6B C5,C15-methyltransferase: cbiE.
* Precorrin 3A => Precorrin 3B. Precorrin 3A + Oxygen + NADH + H+ <=> Precorrin 3B + NAD+ + H2O (R05217, EC 1.14.13.83). Catalysed by precorrin-3B synthase: cobG (CFBP5507_12815).
* Precorrin 4 => Precorrin 5. S-Adenosyl-L-methionine + Precorrin 4 <=> S-Adenosyl-L-homocysteine + Precorrin 5 (R05181, EC 2.1.1.133). Catalysed by precorrin-4/cobalt-precorrin-4 C11-methyltransferase: cobM.
* Precorrin 6Y => Precorrin 8X. 2 S-Adenosyl-L-methionine + Precorrin 6Y <=> 2 S-Adenosyl-L-homocysteine + Precorrin 8X + CO2 (R05149, EC 2.1.1.132). Catalysed by precorrin-6B C5,15-methyltransferase / cobalt-precorrin-6B C5,C15-methyltransferase: cbiE.
* Hydrogenobyrinate a,c diamide => Cob(II)yrinate a,c diamide. Hydrogenobyrinate a,c diamide + Cobalt ion + ATP + H2O <=> Cob(II)yrinate a,c diamide + Orthophosphate + ADP + H+ (R05227, EC 6.6.1.2). Catalysed by cobaltochelatase CobN: cobN (CFBP5507_12820); cobaltochelatase CobS: cobS (CFBP5507_20890); cobaltochelatase CobT: cobT (CFBP5507_20895).
* GTP => 2,5-Diamino-6-(5-phospho-D-ribosylamino)pyrimidin-4(3H)-one. GTP + 4 H2O <=> Formate + 2,5-Diamino-6-(5-phospho-D-ribosylamino)pyrimidin-4(3H)-one + 2 Orthophosphate (R00425, EC 3.5.4.25). Catalysed by 3,4-dihydroxy 2-butanone 4-phosphate synthase / GTP cyclohydrolase II: ribB (CFBP5507_01945).
* 2,5-Diamino-6-(5-phospho-D-ribosylamino)pyrimidin-4(3H)-one => 5-Amino-6-(5'-phosphoribosylamino)uracil. 2,5-Diamino-6-(5-phospho-D-ribosylamino)pyrimidin-4(3H)-one + H2O <=> 5-Amino-6-(5'-phosphoribosylamino)uracil + Ammonia (R03459, EC 3.5.4.26). Catalysed by diaminohydroxyphosphoribosylaminopyrimidine deaminase / 5-amino-6-(5-phosphoribosylamino)uracil reductase: ribD (CFBP5507_03965).
* 5-Amino-6-(5'-phosphoribosylamino)uracil => 5-Amino-6-(5'-phospho-D-ribitylamino)uracil. 5-Amino-6-(5'-phospho-D-ribitylamino)uracil + NADP+ <=> 5-Amino-6-(5'-phosphoribosylamino)uracil + NADPH + H+ (R03458, EC 1.1.1.193). Catalysed by diaminohydroxyphosphoribosylaminopyrimidine deaminase / 5-amino-6-(5-phosphoribosylamino)uracil reductase: ribD.
* D-Ribulose 5-phosphate => L-3,4-Dihydroxybutan-2-one 4-phosphate. D-Ribulose 5-phosphate <=> L-3,4-Dihydroxybutan-2-one 4-phosphate + Formate (R07281, EC 4.1.99.12). Catalysed by 3,4-dihydroxy 2-butanone 4-phosphate synthase: ribB (CFBP5507_08375), ribB (CFBP5507_24890); 3,4-dihydroxy 2-butanone 4-phosphate synthase / GTP cyclohydrolase II: ribB.
* 5-Amino-6-(1-D-ribitylamino)uracil + L-3,4-Dihydroxybutan-2-one 4-phosphate => 6,7-Dimethyl-8-(D-ribityl)lumazine. 5-Amino-6-(1-D-ribitylamino)uracil + L-3,4-Dihydroxybutan-2-one 4-phosphate <=> 6,7-Dimethyl-8-(D-ribityl)lumazine + 2 H2O + Orthophosphate (R04457, EC 2.5.1.78). Catalysed by 6,7-dimethyl-8-ribityllumazine synthase: ribH (CFBP5507_03980).
* Riboflavin => FMN. ATP + Riboflavin <=> ADP + FMN (R00549, EC 2.7.1.26). Catalysed by riboflavin kinase / FMN adenylyltransferase: CFBP5507_01620.
* FMN => FAD. ATP + FMN <=> Diphosphate + FAD (R00161, EC 2.7.7.2). Catalysed by riboflavin kinase / FMN adenylyltransferase: CFBP5507_01620.
* Aminoimidazole ribotide => 4-Amino-2-methyl-5-(phosphooxymethyl)pyrimidine. Aminoimidazole ribotide + S-Adenosyl-L-methionine <=> 4-Amino-2-methyl-5-(phosphooxymethyl)pyrimidine + 5'-Deoxyadenosine + L-Methionine + Formate + CO (R03472, EC 4.1.99.17). Catalysed by phosphomethylpyrimidine synthase: thiC (CFBP5507_11620).
* 4-Amino-2-methyl-5-(phosphooxymethyl)pyrimidine => 4-Amino-5-hydroxymethyl-2-methylpyrimidine diphosphate. ATP + 4-Amino-2-methyl-5-(phosphooxymethyl)pyrimidine <=> ADP + 4-Amino-5-hydroxymethyl-2-methylpyrimidine diphosphate (R04509, EC 2.7.4.7). Catalysed by hydroxymethylpyrimidine/phosphomethylpyrimidine kinase: thiD (CFBP5507_22545).
* Demethylmenaquinol => Menaquinol. Demethylmenaquinol + S-Adenosyl-L-methionine <=> Menaquinol + S-Adenosyl-L-homocysteine (R09736, EC 2.1.1.163). Catalysed by demethylmenaquinone methyltransferase / 2-methoxy-6-polyprenyl-1,4-benzoquinol methylase: ubiE (CFBP5507_14665).
* 4-Hydroxybenzoate + all-trans-Polyprenyl diphosphate => 4-Hydroxy-3-polyprenylbenzoate. all-trans-Polyprenyl diphosphate + 4-Hydroxybenzoate <=> 4-Hydroxy-3-polyprenylbenzoate + Diphosphate (R05000, EC 2.5.1.39). Catalysed by 4-hydroxybenzoate polyprenyltransferase: ubiA (CFBP5507_01445).
* 2-Polyprenyl-6-hydroxyphenol => 2-Polyprenyl-6-methoxyphenol. 2-Polyprenyl-6-hydroxyphenol + S-Adenosyl-L-methionine <=> 2-Polyprenyl-6-methoxyphenol + S-Adenosyl-L-homocysteine (R08769, EC 2.1.1.222). Catalysed by 2-polyprenyl-6-hydroxyphenyl methylase / 3-demethylubiquinone-9 3-methyltransferase: ubiG (CFBP5507_21430).
* 2-Methoxy-6-all-trans-polyprenyl-1,4-benzoquinol => 5-Methoxy-2-methyl-3-(all-trans-polyprenyl)benzene-1,4-diol. S-Adenosyl-L-methionine + 2-Methoxy-6-all-trans-polyprenyl-1,4-benzoquinol <=> S-Adenosyl-L-homocysteine + 5-Methoxy-2-methyl-3-(all-trans-polyprenyl)benzene-1,4-diol (R09737, EC 2.1.1.201). Catalysed by demethylmenaquinone methyltransferase / 2-methoxy-6-polyprenyl-1,4-benzoquinol methylase: ubiE.
* 3-Demethylubiquinol => Ubiquinol. S-Adenosyl-L-methionine + 3-Demethylubiquinol <=> S-Adenosyl-L-homocysteine + Ubiquinol (R12657, EC 2.1.1.64). Catalysed by 2-polyprenyl-6-hydroxyphenyl methylase / 3-demethylubiquinone-9 3-methyltransferase: ubiG.
* Coproporphyrin III => Fe-coproporphyrin III. Fe-coproporphyrin III + 2 H+ <=> Coproporphyrin III + Fe2+ (R11329, EC 4.99.1.9). Catalysed by protoporphyrin/coproporphyrin ferrochelatase: hemH.
* Glycine => 5-Aminolevulinate. Succinyl-CoA + Glycine <=> 5-Aminolevulinate + CoA + CO2 (R00830, EC 2.3.1.37). Catalysed by 5-aminolevulinate synthase: hemA (CFBP5507_11835).
* 7,8-Dihydroneopterin => 6-(Hydroxymethyl)-7,8-dihydropterin. 7,8-Dihydroneopterin <=> Glycolaldehyde + 6-(Hydroxymethyl)-7,8-dihydropterin (R03504, EC 4.1.2.25). Catalysed by 7,8-dihydroneopterin aldolase/epimerase/oxygenase: folB (CFBP5507_05170).
* 6-(Hydroxymethyl)-7,8-dihydropterin => Dihydropteroate. 6-(Hydroxymethyl)-7,8-dihydropterin + 4-Aminobenzoate <=> Dihydropteroate + H2O (R03066, EC 2.5.1.15). Catalysed by dihydropteroate synthase: folP (CFBP5507_05165).
* 6-Hydroxymethyl-7,8-dihydropterin diphosphate => Dihydropteroate. 6-Hydroxymethyl-7,8-dihydropterin diphosphate + 4-Aminobenzoate <=> Diphosphate + Dihydropteroate (R03067, EC 2.5.1.15). Catalysed by dihydropteroate synthase: folP.
* D-Glucose 1-phosphate => UDP-glucose. UTP + D-Glucose 1-phosphate <=> Diphosphate + UDP-glucose (R00289, EC 2.7.7.9). Catalysed by UTP--glucose-1-phosphate uridylyltransferase: CFBP5507_18720, galU (CFBP5507_20185).
* L-Glutamine => Carbamoyl phosphate. 2 ATP + L-Glutamine + HCO3- + H2O <=> 2 ADP + Orthophosphate + L-Glutamate + Carbamoyl phosphate (R00575, EC 6.3.5.5). Catalysed by carbamoyl-phosphate synthase large subunit: carB (CFBP5507_09640); carbamoyl-phosphate synthase small subunit: carA (CFBP5507_09605).
* N-Carbamoyl-L-aspartate => (S)-Dihydroorotate. (S)-Dihydroorotate + H2O <=> N-Carbamoyl-L-aspartate (R01993, EC 3.5.2.3). Catalysed by dihydroorotase: pyrC (CFBP5507_00365).
* Orotidine 5'-phosphate => UMP. Orotidine 5'-phosphate <=> UMP + CO2 (R00965, EC 4.1.1.23). Catalysed by orotidine-5'-phosphate decarboxylase: pyrF (CFBP5507_14430).
* GTP => (8S)-3',8-Cyclo-7,8-dihydroguanosine 5'-triphosphate. GTP + S-Adenosyl-L-methionine + Reduced acceptor <=> (8S)-3',8-Cyclo-7,8-dihydroguanosine 5'-triphosphate + 5'-Deoxyadenosine + L-Methionine + Acceptor (R09394, EC 4.1.99.22). Catalysed by GTP 3',8-cyclase: moaA (CFBP5507_07105).
* (8S)-3',8-Cyclo-7,8-dihydroguanosine 5'-triphosphate => Precursor Z. (8S)-3',8-Cyclo-7,8-dihydroguanosine 5'-triphosphate + H2O <=> Precursor Z + Diphosphate (R11372, EC 4.6.1.17). Catalysed by cyclic pyranopterin monophosphate synthase: moaC (CFBP5507_07075).
* Molybdopterin => Adenylated molybdopterin. ATP + Molybdopterin <=> Diphosphate + Adenylated molybdopterin (R09726, EC 2.7.7.75). Catalysed by molybdopterin adenylyltransferase: moaB (CFBP5507_01345).
* 8-Amino-7-(carboxyamino)nonanoate => Dethiobiotin. 8-Amino-7-(carboxyamino)nonanoate + ATP <=> Dethiobiotin + ADP + Orthophosphate (R12934, EC 6.3.3.3). Catalysed by dethiobiotin synthetase: bioD.
* Tetrahydrofolate => 5,10-Methylenetetrahydrofolate. 5,10-Methylenetetrahydrofolate + Glycine + H2O <=> Tetrahydrofolate + L-Serine (R00945, EC 2.1.2.1). Catalysed by glycine hydroxymethyltransferase: CFBP5507_03955, CFBP5507_17640.
* gamma-L-Glutamyl-L-cysteine => Glutathione. ATP + gamma-L-Glutamyl-L-cysteine + Glycine <=> ADP + Orthophosphate + Glutathione (R00497, EC 6.3.2.3). Catalysed by glutathione synthase: gshB (CFBP5507_14490).
* 7,8-Dihydroneopterin 3'-triphosphate => Dihydroneopterin phosphate. 7,8-Dihydroneopterin 3'-triphosphate + H2O <=> Dihydroneopterin phosphate + Diphosphate (R04638, EC 3.6.1.67). Catalysed by dihydroneopterin triphosphate diphosphatase: CFBP5507_24605.
* Phylloquinone => Phylloquinol. Phylloquinone + NADH + H+ <=> Phylloquinol + NAD+ (R03816, EC 1.6.5.2). Catalysed by NAD(P)H dehydrogenase (quinone): wrbA (CFBP5507_07255).
* GTP => 7,8-Dihydroneopterin 3'-triphosphate. GTP + H2O <=> 7,8-Dihydroneopterin 3'-triphosphate + Formate (R00424, EC 3.5.4.16). Catalysed by GTP cyclohydrolase IA: folE (CFBP5507_07360).
* 7,8-Dihydroneopterin 3'-triphosphate => 6-Pyruvoyltetrahydropterin. 7,8-Dihydroneopterin 3'-triphosphate <=> 6-Pyruvoyltetrahydropterin + Triphosphate (R04286, EC 4.2.3.12). Catalysed by 6-pyruvoyltetrahydropterin/6-carboxytetrahydropterin synthase: queD (CFBP5507_22295).
* Menaquinone => Menaquinol. Menaquinone + H+ + NADH <=> Menaquinol + NAD+ (R02964, EC 1.6.5.2). Catalysed by NAD(P)H dehydrogenase (quinone): wrbA.
* 4-Amino-5-hydroxymethyl-2-methylpyrimidine => 4-Amino-2-methyl-5-(phosphooxymethyl)pyrimidine. ATP + 4-Amino-5-hydroxymethyl-2-methylpyrimidine <=> ADP + 4-Amino-2-methyl-5-(phosphooxymethyl)pyrimidine (R03471, EC 2.7.1.49). Catalysed by hydroxymethylpyrimidine/phosphomethylpyrimidine kinase: thiD.
* Enzyme N6-(dihydrolipoyl)lysine <=> Enzyme N6-(lipoyl)lysine. Enzyme N6-(dihydrolipoyl)lysine + NAD+ <=> Enzyme N6-(lipoyl)lysine + NADH + H+ (R07618, EC 1.8.1.4). Catalysed by dihydrolipoyl dehydrogenase: lpdA (CFBP5507_05495), lpdA (CFBP5507_11925).
* Pyridoxal <=> Pyridoxal phosphate. ATP + Pyridoxal <=> ADP + Pyridoxal phosphate (R00174, EC 2.7.1.35). Catalysed by pyridoxine kinase: pdxY (CFBP5507_11165).
* L-Methionine => S-Adenosyl-L-methionine. Orthophosphate + Diphosphate + S-Adenosyl-L-methionine <=> ATP + L-Methionine + H2O (R00177, EC 2.5.1.6). Catalysed by S-adenosylmethionine synthetase: metK (CFBP5507_00190).
* Nicotinamide => Nicotinate. Nicotinamide + H2O <=> Nicotinate + Ammonia (R01268, EC 3.5.1.19). Catalysed by nicotinamidase/pyrazinamidase: pncA (CFBP5507_09130).
* Nicotinate => Nicotinate D-ribonucleotide. Nicotinate D-ribonucleotide + Diphosphate + ADP + Orthophosphate <=> Nicotinate + 5-Phospho-alpha-D-ribose 1-diphosphate + ATP + H2O + H+ (R01724, EC 6.3.4.21). Catalysed by nicotinate phosphoribosyltransferase: pncB (CFBP5507_13970).
* Cob(I)alamin => Cobamide coenzyme. ATP + Cob(I)alamin <=> Triphosphate + Cobamide coenzyme (R01492, EC 2.5.1.17). Catalysed by cob(I)alamin adenosyltransferase: cobO.
* Pyridoxine <=> Pyridoxine phosphate. ATP + Pyridoxine <=> ADP + Pyridoxine phosphate (R01909, EC 2.7.1.35). Catalysed by pyridoxine kinase: pdxY.
* L-Cysteine => [Enzyme]-S-sulfanylcysteine. [Enzyme]-cysteine + L-Cysteine <=> [Enzyme]-S-sulfanylcysteine + L-Alanine (R07460, EC 2.8.1.7). Catalysed by cysteine desulfurase: CFBP5507_08045.
* Reduced FMN => Dimethylbenzimidazole. Reduced FMN + Oxygen <=> Dimethylbenzimidazole + D-Erythrose 4-phosphate + H2O (R09083, EC 1.13.11.79). Catalysed by 5,6-dimethylbenzimidazole synthase: bluB (CFBP5507_06925).

[Other genes on the map]
* folK (CFBP5507_05175): 2-amino-4-hydroxy-6-hydroxymethyldihydropteridine diphosphokinase [K00950; EC 2.7.6.3]

[Modules complete in this genome]
* Adenine ribonucleotide biosynthesis, IMP => ADP,ATP (M00049)
* Coenzyme A biosynthesis, pantothenate => CoA (M00120)
* Biotin biosynthesis, pimeloyl-ACP/CoA => biotin (M00123)
* Lipoic acid biosynthesis, plants and bacteria, octanoyl-ACP => dihydrolipoyl-E2/H (M00881)
